Vitamins and Cofactor Biosynthesis in an organism or community that the file does not name
Subsystem of ModelinRefCondition_db4p (SystemsBioinformatics/cbmpy), a genome-scale metabolic model of an organism or community that the file does not name. It holds 4 reactions.
The model file names no subsystems; reactions are grouped by the subsystem or pathway that their identifiers have in BiGG, VMH, KEGG or MetaCyc, so a group may be only a fragment of its pathway.

reaction | equation | compartment | EC | gene rule | PMID
cob(II)yrinic acid a,c-diamide reductase | Nicotinamide adenine dinucleotide - reduced + 2 Cob(II)yrinate a,c diamide => H+ + Nicotinamide adenine dinucleotide + 2 Cob(I)yrinate a,c diamide | cytosol | - | - | -
phosphopantothenate-cysteine ligase | CTP + L-Cysteine + D-4'-Phosphopantothenate => H+ + Phosphate + CDP + N-((R)-4-Phosphopantothenoyl)-L-cysteine | cytosol | 6.3.2.5 | - | -
adenosylcobinamide-phosphate synthase | ATP + Adenosyl cobyrinate hexaamide, Adenosylcobyric acid + D-1-Aminopropan-2-ol O-phosphate => ADP + H+ + Adenosyl cobinamide phosphate + Phosphate | cytosol | 6.3.1.10 | - | -
adenosylcobinamide-phosphate synthase | ATP + Adenosyl cobyrinate hexaamide, Adenosylcobyric acid + 1-Aminopropan-2-ol => ADP + H+ + Phosphate + Adenosyl cobinamide | cytosol | 6.3.1.10 | - | -